# Sulfur cycle - Nocardia gipuzkoensis
KEGG pathway ngp01320
Organism: Nocardia gipuzkoensis (Prokaryotes > Bacteria > Actinomycetota > Nocardia)
The steps and any description are KEGG's general ones. This genome's genes are matched to them by orthology.
Only part of this genome's gene assignments is listed here.
Class: Pathway map

Assimilatory sulfate reduction, sulfate => H2S (module M00176, complete in this genome):
1. Sulfate => Adenylyl sulfate. ATP + Sulfate <=> Diphosphate + Adenylyl sulfate (R00529, EC 2.7.7.4). Catalysed by bifunctional enzyme CysN/CysC: cysC (LTT66_36325); sulfate adenylyltransferase subunit 1: LTT66_04015; sulfate adenylyltransferase subunit 2: LTT66_04010, cysD (LTT66_36320).
2. Adenylyl sulfate => 3'-Phosphoadenylyl sulfate. ATP + Adenylyl sulfate <=> ADP + 3'-Phosphoadenylyl sulfate (R00509, EC 2.7.1.25). Catalysed by bifunctional enzyme CysN/CysC: cysC.
3. 3'-Phosphoadenylyl sulfate => Sulfite. Thioredoxin + 3'-Phosphoadenylyl sulfate <=> Thioredoxin disulfide + Sulfite + Adenosine 3',5'-bisphosphate (R02021, EC 1.8.4.8). Catalysed by phosphoadenosine phosphosulfate reductase: LTT66_04005.
4. Sulfite => Hydrogen sulfide. Hydrogen sulfide + 3 NADP+ + 3 H2O <=> Sulfite + 3 NADPH + 3 H+ (R00858, EC 1.8.1.2). Catalysed by sulfite reductase (NADPH) flavoprotein alpha-component: LTT66_08520. Alternatively: Hydrogen sulfide + 6 Oxidized ferredoxin + 3 H2O <=> Sulfite + 6 Reduced ferredoxin + 6 H+ (R00859, EC 1.8.7.1). Catalysed by sulfite reductase (ferredoxin): LTT66_04000.

Modules complete in this genome:
Assimilatory sulfate reduction, sulfate => H2S (M00176)
